# Carbon metabolism - Streptomyces tendae
KEGG pathway stee01200
Organism: Streptomyces tendae (Prokaryotes > Bacteria > Actinomycetota > Streptomyces)
Projected from a reference pathway through KEGG orthologs, so not all of it need apply to this organism.
Only part of this genome's gene assignments is listed here.
Class: Pathway map

[Citrate cycle, second carbon oxidation, 2-oxoglutarate => oxaloacetate (module M00011, complete in this genome)]
1) 2-Oxoglutarate + Enzyme N6-(lipoyl)lysine => [Dihydrolipoyllysine-residue succinyltransferase] S-succinyldihydrolipoyllysine. 2-Oxoglutarate + Thiamin diphosphate <=> 3-Carboxy-1-hydroxypropyl-ThPP + CO2 (R00621, EC 1.2.4.2). Catalysed by multifunctional 2-oxoglutarate metabolism enzyme: F3L20_05850. Then: 3-Carboxy-1-hydroxypropyl-ThPP + Enzyme N6-(lipoyl)lysine <=> [Dihydrolipoyllysine-residue succinyltransferase] S-succinyldihydrolipoyllysine + Thiamin diphosphate (R03316, EC 1.2.4.2). Catalysed by multifunctional 2-oxoglutarate metabolism enzyme: F3L20_05850. Alternatively: 2-Oxoglutarate + Enzyme N6-(lipoyl)lysine <=> [Dihydrolipoyllysine-residue succinyltransferase] S-succinyldihydrolipoyllysine + CO2 (R01700, EC 1.2.4.2). Catalysed by multifunctional 2-oxoglutarate metabolism enzyme: F3L20_05850.
2) [Dihydrolipoyllysine-residue succinyltransferase] S-succinyldihydrolipoyllysine => Succinyl-CoA + Enzyme N6-(dihydrolipoyl)lysine. Succinyl-CoA + Enzyme N6-(dihydrolipoyl)lysine <=> CoA + [Dihydrolipoyllysine-residue succinyltransferase] S-succinyldihydrolipoyllysine (R02570, EC 2.3.1.61). Catalysed by multifunctional 2-oxoglutarate metabolism enzyme: F3L20_05850.
3) Enzyme N6-(dihydrolipoyl)lysine => Enzyme N6-(lipoyl)lysine. Enzyme N6-(dihydrolipoyl)lysine + NAD+ <=> Enzyme N6-(lipoyl)lysine + NADH + H+ (R07618, EC 1.8.1.4). Catalysed by dihydrolipoyl dehydrogenase: lpdA (F3L20_24450).
  Alternative to steps 1-2: 2-Oxoglutarate <=> Succinyl-CoA. 2 Reduced ferredoxin + Succinyl-CoA + CO2 + 2 H+ <=> 2 Oxidized ferredoxin + 2-Oxoglutarate + CoA (R01197, EC 1.2.7.11, 1.2.7.3). Catalysed by 2-oxoglutarate/2-oxoacid ferredoxin oxidoreductase subunit alpha: F3L20_03020; 2-oxoglutarate/2-oxoacid ferredoxin oxidoreductase subunit beta: F3L20_03015.
4) Succinyl-CoA <=> Succinate. ATP + Succinate + CoA <=> ADP + Orthophosphate + Succinyl-CoA (R00405, EC 6.2.1.5). Catalysed by succinyl-CoA synthetase alpha subunit: sucD (F3L20_03885), sucD (F3L20_14240); succinyl-CoA synthetase beta subunit: sucC (F3L20_03880), sucC (F3L20_14235).
5) Succinate <=> Fumarate. Quinone + Succinate <=> Hydroquinone + Fumarate (R02164, EC 1.3.5.1). Catalysed by succinate dehydrogenase flavoprotein subunit: F3L20_05020; succinate dehydrogenase cytochrome b subunit: F3L20_16230.
6) Fumarate <=> (S)-Malate. (S)-Malate <=> Fumarate + H2O (R01082, EC 4.2.1.2). Catalysed by fumarate hydratase, class I: F3L20_04900; fumarate hydratase, class II: F3L20_04890.
7) (S)-Malate <=> Oxaloacetate. (S)-Malate + NAD+ <=> Oxaloacetate + NADH + H+ (R00342, EC 1.1.1.37). Catalysed by malate dehydrogenase: F3L20_03935.

[Glycine cleavage system (module M00621, complete in this genome)]
1) Glycine + Lipoylprotein <=> [Protein]-S8-aminomethyldihydrolipoyllysine + CO2 (R03425, EC 1.4.4.2). Catalysed by glycine cleavage system P protein (glycine dehydrogenase): gcvP (F3L20_10980).
2) [Protein]-S8-aminomethyldihydrolipoyllysine + Tetrahydrofolate <=> Dihydrolipoylprotein + 5,10-Methylenetetrahydrofolate + Ammonia (R04125, EC 2.1.2.10). Catalysed by glycine cleavage system T protein (aminomethyltransferase): gcvT (F3L20_06590).
3) Dihydrolipoylprotein => Lipoylprotein. Dihydrolipoylprotein + NAD+ <=> Lipoylprotein + NADH + H+ (R03815, EC 1.8.1.4). Catalysed by dihydrolipoyl dehydrogenase: lpdA.
4) From the substrate of step 2: Glycine + Tetrahydrofolate => Ammonia + 5,10-Methylenetetrahydrofolate. Glycine + Tetrahydrofolate + NAD+ <=> 5,10-Methylenetetrahydrofolate + Ammonia + CO2 + NADH + H+ (R01221, EC 1.4.1.27). Catalysed by glycine cleavage system P protein (glycine dehydrogenase): gcvP; dihydrolipoyl dehydrogenase: lpdA; glycine cleavage system T protein (aminomethyltransferase): gcvT; glycine cleavage system H protein: gcvH (F3L20_06585).

[Serine biosynthesis, glycerate-3P => serine (module M00020, complete in this genome)]
1) 3-Phospho-D-glycerate => 3-Phosphonooxypyruvate. 3-Phospho-D-glycerate + NAD+ <=> 3-Phosphonooxypyruvate + NADH + H+ (R01513, EC 1.1.1.95). Catalysed by D-3-phosphoglycerate dehydrogenase / 2-oxoglutarate reductase: F3L20_06805.
2) 3-Phosphonooxypyruvate => O-Phospho-L-serine. O-Phospho-L-serine + 2-Oxoglutarate <=> 3-Phosphonooxypyruvate + L-Glutamate (R04173, EC 2.6.1.52). Catalysed by phosphoserine aminotransferase: serC (F3L20_29730).
3) O-Phospho-L-serine => L-Serine. O-Phospho-L-serine + H2O <=> L-Serine + Orthophosphate (R00582, EC 3.1.3.3). Catalysed by phosphoserine phosphatase: serB (F3L20_08795).

[Citrate cycle, first carbon oxidation, oxaloacetate => 2-oxoglutarate (module M00010, complete in this genome)]
1) Oxaloacetate + Acetyl-CoA <=> Citrate. Citrate + CoA <=> Acetyl-CoA + H2O + Oxaloacetate (R00351, EC 2.3.3.1). Catalysed by citrate synthase: F3L20_26990, F3L20_29620, F3L20_32955.
2) Citrate => Isocitrate. Citrate <=> cis-Aconitate + H2O (R01325, EC 4.2.1.3). Catalysed by aconitate hydratase: acnA (F3L20_12190). Then: Isocitrate <=> cis-Aconitate + H2O (R01900, EC 4.2.1.3). Catalysed by aconitate hydratase: acnA. Alternatively: Citrate <=> Isocitrate (R01324, EC 4.2.1.3). Catalysed by aconitate hydratase: acnA.
3) Isocitrate => 2-Oxoglutarate. Reaction R01899 then R00268 or R00267 or R00709.

[Phosphate acetyltransferase-acetate kinase pathway, acetyl-CoA => acetate (module M00579, complete in this genome)]
1) Acetyl-CoA <=> Acetyl phosphate. Acetyl-CoA + Orthophosphate <=> CoA + Acetyl phosphate (R00230, EC 2.3.1.8). Catalysed by phosphate acetyltransferase: F3L20_06400.
2) Acetyl phosphate <=> Acetate. ATP + Acetate <=> ADP + Acetyl phosphate (R00315, EC 2.7.2.1). Catalysed by acetate kinase: F3L20_06395.

[Reductive citrate cycle (Arnon-Buchanan cycle) (module M00173, partly present)]
1) Acetyl-CoA <=> Pyruvate. 2 Reduced ferredoxin + Acetyl-CoA + CO2 + 2 H+ <=> 2 Oxidized ferredoxin + Pyruvate + CoA (R01196, EC 1.2.7.11). Catalysed by 2-oxoglutarate/2-oxoacid ferredoxin oxidoreductase subunit alpha: F3L20_03020; 2-oxoglutarate/2-oxoacid ferredoxin oxidoreductase subunit beta: F3L20_03015.
2) Pyruvate => Phosphoenolpyruvate. ATP + Pyruvate + Orthophosphate <=> AMP + Phosphoenolpyruvate + Diphosphate (R00206, EC 2.7.9.1). Catalysed by pyruvate, orthophosphate dikinase: F3L20_25880.
3) Phosphoenolpyruvate => Oxaloacetate. Orthophosphate + Oxaloacetate <=> H2O + Phosphoenolpyruvate + CO2 (R00345, EC 4.1.1.31). Catalysed by phosphoenolpyruvate carboxylase: F3L20_28895.
  Alternative to steps 2-3: Pyruvate => Oxaloacetate. ATP + Pyruvate + HCO3- <=> ADP + Orthophosphate + Oxaloacetate (R00344, EC 6.4.1.1). Catalysed by pyruvate carboxylase: F3L20_20620.
4) Oxaloacetate <=> (S)-Malate. Reaction R00342 (F3L20_03935), as in step 7 of module M00011.
5) (S)-Malate <=> Fumarate. Reaction R01082 (F3L20_04900, F3L20_04890), as in step 6 of module M00011.
6) Fumarate <=> Succinate. Reaction R02164 (F3L20_05020, F3L20_16230), as in step 5 of module M00011.
7) Succinate <=> Succinyl-CoA. Reaction R00405 (sucD, sucC), as in step 4 of module M00011.
8) Succinyl-CoA <=> 2-Oxoglutarate. Reaction R01197 (F3L20_03020, F3L20_03015), as in the alternative to steps 1-2 of module M00011.
9) 2-Oxoglutarate <=> Isocitrate. Reaction R00267.
10) Isocitrate => cis-Aconitate. Reaction R01900 (acnA), as in step 2 of module M00010.
11) cis-Aconitate => Citrate. Reaction R01325 (acnA), as in step 2 of module M00010.
12) Citrate => (3S)-Citryl-CoA. Reaction R01322.
13) (3S)-Citryl-CoA => Oxaloacetate + Acetyl-CoA. Reaction R00354.

[Glycolysis (Embden-Meyerhof pathway), glucose => pyruvate (module M00001, partly present)]
1) alpha-D-Glucose => alpha-D-Glucose 6-phosphate. ATP + alpha-D-Glucose <=> ADP + alpha-D-Glucose 6-phosphate (R01786, EC 2.7.1.2). Catalysed by glucokinase: F3L20_13420, F3L20_13605, F3L20_22525, F3L20_24205, F3L20_30050.
2) alpha-D-Glucose 6-phosphate <=> D-Fructose 6-phosphate. Reaction R13199.
3) D-Fructose 6-phosphate => D-Fructose 1,6-bisphosphate. ATP + D-Fructose 6-phosphate <=> ADP + D-Fructose 1,6-bisphosphate (R00756, EC 2.7.1.11). Catalysed by ATP-dependent phosphofructokinase / diphosphate-dependent phosphofructokinase: F3L20_06405, F3L20_23000, F3L20_24170.
4) D-Fructose 1,6-bisphosphate <=> Glycerone phosphate + D-Glyceraldehyde 3-phosphate (R01068, EC 4.1.2.13). Catalysed by fructose-bisphosphate aldolase, class II: fbaA (F3L20_01115).
5) Glycerone phosphate <=> D-Glyceraldehyde 3-phosphate. Reaction R01015.
6) D-Glyceraldehyde 3-phosphate <=> 3-Phospho-D-glyceroyl phosphate. D-Glyceraldehyde 3-phosphate + Orthophosphate + NAD+ <=> 3-Phospho-D-glyceroyl phosphate + NADH + H+ (R01061, EC 1.2.1.12). Catalysed by glyceraldehyde 3-phosphate dehydrogenase (phosphorylating): gap (F3L20_23295).
7) 3-Phospho-D-glyceroyl phosphate <=> 3-Phospho-D-glycerate. Reaction R01512.
8) 3-Phospho-D-glycerate <=> 2-Phospho-D-glycerate. 2-Phospho-D-glycerate <=> 3-Phospho-D-glycerate (R01518, EC 5.4.2.11). Catalysed by 2,3-bisphosphoglycerate-dependent phosphoglycerate mutase: F3L20_30225.
9) 2-Phospho-D-glycerate <=> Phosphoenolpyruvate. Reaction R00658.
10) Phosphoenolpyruvate => Pyruvate. ATP + Pyruvate <=> ADP + Phosphoenolpyruvate (R00200, EC 2.7.1.40). Catalysed by pyruvate kinase: pyk (F3L20_06390), pyk (F3L20_23650).

[Pentose phosphate pathway, oxidative phase, glucose-6P => ribulose-5P (module M00006, partly present)]
1) beta-D-Glucose 6-phosphate => D-Glucono-1,5-lactone 6-phosphate. Reaction R02736 or R10907.
2) D-Glucono-1,5-lactone 6-phosphate => 6-Phospho-D-gluconate. D-Glucono-1,5-lactone 6-phosphate + H2O <=> 6-Phospho-D-gluconate (R02035, EC 3.1.1.31). Catalysed by 6-phosphogluconolactonase: pgl (F3L20_23225).
3) 6-Phospho-D-gluconate => D-Ribulose 5-phosphate. 6-Phospho-D-gluconate + NADP+ <=> D-Ribulose 5-phosphate + CO2 + NADPH + H+ (R01528, EC 1.1.1.44). Catalysed by 6-phosphogluconate dehydrogenase: gnd (F3L20_00020), gnd (F3L20_14560), gndA (F3L20_15815). Alternatively: 6-Phospho-D-gluconate + NAD+ <=> D-Ribulose 5-phosphate + CO2 + NADH + H+ (R10221, EC 1.1.1.343). Catalysed by 6-phosphogluconate dehydrogenase: gnd, gndA.

[Propanoyl-CoA metabolism, propanoyl-CoA => succinyl-CoA (module M00741, partly present)]
1) Propanoyl-CoA => (S)-Methylmalonyl-CoA. ATP + Propanoyl-CoA + HCO3- <=> ADP + Orthophosphate + (S)-Methylmalonyl-CoA (R01859, EC 6.4.1.3). Catalysed by acetyl-CoA/propionyl-CoA/long-chain acyl-CoA carboxylase, biotin carboxylase, biotin carboxyl carrier protein: F3L20_04435; propionyl-CoA/long-chain acyl-CoA carboxylase carboxyl transferase subunit: F3L20_04455; acyl-CoA carboxylase epsilon subunit: F3L20_04450.
2) (S)-Methylmalonyl-CoA => (R)-Methylmalonyl-CoA. (R)-Methylmalonyl-CoA <=> (S)-Methylmalonyl-CoA (R02765, EC 5.1.99.1). Catalysed by methylmalonyl-CoA/ethylmalonyl-CoA epimerase: mce (F3L20_06285).
3) (R)-Methylmalonyl-CoA <=> Succinyl-CoA (R00833, EC 5.4.99.2). Catalysed by methylmalonyl-CoA mutase, N-terminal domain: F3L20_04200.

[Further reactions]
  Acetyl-CoA => Malonyl-CoA. ATP + Acetyl-CoA + HCO3- <=> ADP + Orthophosphate + Malonyl-CoA (R00742, EC 6.4.1.2). Catalysed by acetyl-CoA/propionyl-CoA/long-chain acyl-CoA carboxylase, biotin carboxylase, biotin carboxyl carrier protein: F3L20_04435.
  3-Hydroxypropionyl-CoA => Propenoyl-CoA. 3-Hydroxypropionyl-CoA <=> Propenoyl-CoA + H2O (R03045, EC 4.2.1.17). Catalysed by 3-hydroxyacyl-CoA dehydrogenase / enoyl-CoA hydratase / 3-hydroxybutyryl-CoA epimerase: F3L20_14890.
  Crotonoyl-CoA <=> (S)-3-Hydroxybutanoyl-CoA. (S)-3-Hydroxybutanoyl-CoA <=> Crotonoyl-CoA + H2O (R03026, EC 4.2.1.17). Catalysed by 3-hydroxyacyl-CoA dehydrogenase / enoyl-CoA hydratase / 3-hydroxybutyryl-CoA epimerase: F3L20_14890.
  (S)-3-Hydroxybutanoyl-CoA <=> Acetoacetyl-CoA. (S)-3-Hydroxybutanoyl-CoA + NAD+ <=> Acetoacetyl-CoA + NADH + H+ (R01975, EC 1.1.1.35). Catalysed by 3-hydroxyacyl-CoA dehydrogenase / enoyl-CoA hydratase / 3-hydroxybutyryl-CoA epimerase: F3L20_14890.
  Acetoacetyl-CoA <=> Acetyl-CoA. 2 Acetyl-CoA <=> CoA + Acetoacetyl-CoA (R00238, EC 2.3.1.9). Catalysed by acetyl-CoA C-acetyltransferase: F3L20_02615, F3L20_06290, F3L20_14885, F3L20_28665.
  Crotonoyl-CoA => (2S)-Ethylmalonyl-CoA. (2S)-Ethylmalonyl-CoA + NADP+ <=> Crotonoyl-CoA + CO2 + NADPH + H+ (R09291, EC 1.3.1.85). Catalysed by crotonyl-CoA carboxylase/reductase: ccrA (F3L20_18785).
  (2S)-Ethylmalonyl-CoA <=> (2R)-Ethylmalonyl-CoA (R09979, EC 5.1.99.1). Catalysed by methylmalonyl-CoA/ethylmalonyl-CoA epimerase: mce.
  (2R)-Ethylmalonyl-CoA <=> (2S)-Methylsuccinyl-CoA (R09292, EC 5.4.99.63). Catalysed by ethylmalonyl-CoA mutase: F3L20_13730.
  D-Fructose 1,6-bisphosphate => D-Fructose 6-phosphate. D-Fructose 1,6-bisphosphate + H2O <=> D-Fructose 6-phosphate + Orthophosphate (R00762, EC 3.1.3.11). Catalysed by fructose-1,6-bisphosphatase II: glpX (F3L20_04915).
  D-Erythrose 4-phosphate + Glycerone phosphate => Sedoheptulose 1,7-bisphosphate. Sedoheptulose 1,7-bisphosphate <=> Glycerone phosphate + D-Erythrose 4-phosphate (R01829, EC 4.1.2.13). Catalysed by fructose-bisphosphate aldolase, class II: fbaA.
  D-Erythrose 4-phosphate + D-Fructose 6-phosphate <=> Sedoheptulose 7-phosphate + D-Glyceraldehyde 3-phosphate. Sedoheptulose 7-phosphate + D-Glyceraldehyde 3-phosphate <=> D-Erythrose 4-phosphate + D-Fructose 6-phosphate (R08575, EC 2.2.1.2). Catalysed by transaldolase: tal (F3L20_23210).
  D-Xylulose 5-phosphate <=> D-Ribulose 5-phosphate. D-Ribulose 5-phosphate <=> D-Xylulose 5-phosphate (R01529, EC 5.1.3.1). Catalysed by ribulose-phosphate 3-epimerase: rpe (F3L20_10520).
  Hydrogen peroxide => Oxygen. 2 Hydrogen peroxide <=> Oxygen + 2 H2O (R00009, EC 1.11.1.6). Catalysed by catalase: F3L20_05565, F3L20_17355, F3L20_21290.
  Glycine => L-Serine. 5,10-Methylenetetrahydrofolate + Glycine + H2O <=> Tetrahydrofolate + L-Serine (R00945, EC 2.1.2.1). Catalysed by glycine hydroxymethyltransferase: F3L20_04000, F3L20_06580.
  (S)-Malate <=> Pyruvate. (S)-Malate + NAD+ <=> Pyruvate + CO2 + NADH + H+ (R00214, EC 1.1.1.38). Catalysed by malate dehydrogenase (oxaloacetate-decarboxylating): F3L20_05815, F3L20_28015.
  Acetate => Acetyl-CoA. ATP + Acetate + CoA <=> AMP + Diphosphate + Acetyl-CoA (R00235, EC 6.2.1.1). Catalysed by acetyl-CoA synthetase: acs (F3L20_01475), F3L20_13130.
  5,10-Methylenetetrahydrofolate => 5-Methyltetrahydrofolate. 5-Methyltetrahydrofolate + NAD+ <=> 5,10-Methylenetetrahydrofolate + NADH + H+ (R07168, EC 1.5.1.54). Catalysed by methylenetetrahydrofolate reductase (NADH): metF (F3L20_24090).
  3-Oxopropanoate => Acetyl-CoA. 3-Oxopropanoate + CoA + NAD+ <=> Acetyl-CoA + CO2 + NADH + H+ (R00705, EC 1.2.1.18, 1.2.1.27). Catalysed by malonate-semialdehyde dehydrogenase (acetylating) / methylmalonate-semialdehyde dehydrogenase: mmsA (F3L20_26960).
  3-Oxopropanoate => Acetyl-CoA. 3-Oxopropanoate + CoA + NADP+ <=> Acetyl-CoA + CO2 + NADPH + H+ (R00706, EC 1.2.1.18). Catalysed by malonate-semialdehyde dehydrogenase (acetylating) / methylmalonate-semialdehyde dehydrogenase: mmsA.
  2-Dehydro-3-deoxy-6-phospho-D-gluconate <=> D-Glyceraldehyde 3-phosphate + Pyruvate (R05605, EC 4.1.2.14). Catalysed by 2-dehydro-3-deoxyphosphogluconate aldolase / (4S)-4-hydroxy-2-oxoglutarate aldolase: F3L20_19695, F3L20_25055.
  O-Acetyl-L-serine + Hydrogen sulfide => L-Cysteine. O-Acetyl-L-serine + Hydrogen sulfide <=> L-Cysteine + Acetate (R00897, EC 2.5.1.47). Catalysed by cysteine synthase: F3L20_22360.
  (Z)-But-2-ene-1,2,3-tricarboxylate <=> (2S,3R)-3-Hydroxybutane-1,2,3-tricarboxylate. (2S,3R)-3-Hydroxybutane-1,2,3-tricarboxylate <=> (Z)-But-2-ene-1,2,3-tricarboxylate + H2O (R04425, EC 4.2.1.99). Catalysed by aconitate hydratase A / 2-methylisocitrate dehydratase: acnA.
  (S)-Malate <=> Acetyl-CoA + Glyoxylate. (S)-Malate + CoA <=> Acetyl-CoA + H2O + Glyoxylate (R00472, EC 2.3.3.9). Catalysed by malate synthase: F3L20_13350.
  Pyruvate => Acetyl-CoA. Pyruvate + CoA + NAD+ <=> Acetyl-CoA + CO2 + NADH + H+ (R00209, EC 1.2.1.104). Catalysed by pyruvate dehydrogenase E1 component: aceE (F3L20_24465), aceE (F3L20_25375); dihydrolipoyl dehydrogenase: lpdA.
  Crotonoyl-CoA => Butanoyl-CoA. Butanoyl-CoA + NADP+ <=> Crotonoyl-CoA + NADPH + H+ (R09738, EC 1.3.1.86). Catalysed by crotonyl-CoA reductase: ccrA (F3L20_13735).
  2-Oxoglutarate => Succinyl-CoA. 2-Oxoglutarate + CoA + NAD+ <=> Succinyl-CoA + CO2 + NADH + H+ (R08549, EC 1.2.1.105). Catalysed by dihydrolipoyl dehydrogenase: lpdA; multifunctional 2-oxoglutarate metabolism enzyme: F3L20_05850.
  L-Serine => Ammonia + Pyruvate. L-Serine <=> Pyruvate + Ammonia (R00220, EC 4.3.1.17, 4.3.1.19). Catalysed by L-serine dehydratase: F3L20_06575; threonine dehydratase: F3L20_04550, F3L20_21635.
  Formate => CO2. Formate + NAD+ <=> H+ + CO2 + NADH (R00519, EC 1.17.1.9). Catalysed by formate dehydrogenase subunit gamma: F3L20_09435, F3L20_32115.
  Formaldehyde => Formate. S-(Hydroxymethyl)glutathione + NAD+ <=> S-Formylglutathione + NADH + H+ (R06983, EC 1.1.1.284). Catalysed by S-(hydroxymethyl)glutathione dehydrogenase / alcohol dehydrogenase: F3L20_09305.

[Modules complete in this genome]
  Serine biosynthesis, glycerate-3P => serine (M00020)
  Citrate cycle, first carbon oxidation, oxaloacetate => 2-oxoglutarate (M00010)
  Citrate cycle, second carbon oxidation, 2-oxoglutarate => oxaloacetate (M00011)
  Glycolysis, core module involving three-carbon compounds (M00002)
  Pentose phosphate pathway, non-oxidative phase, fructose-6P => ribose-5P (M00007)
  Glycine cleavage system (M00621)
  Phosphate acetyltransferase-acetate kinase pathway, acetyl-CoA => acetate (M00579)
  CAM (Crassulacean acid metabolism), dark (M00168)
